# Cyanate Degradation (SMP0354933)

Organism: Capnocytophaga sputigena ATCC 33612
Category: Metabolite Pathway / Metabolic
Propagated by homology from SMP0002111

## Description
The cyanate degradation pathway begins with the transportation of cyanate into the cytosol through a cynX transporter. Once inside the cytosol cyanate reacts with hydrogen carbonate and a hydrogen ion through a cyanase resulting in the release of carbon dioxide and carbamate. Carbamate reacts spontaneously with hydrogen resulting in the release of ammonium and carbon dioxide. Carbon dioxide reacts with water through carbonic anhydrase resulting in the release of hydrogen ion and hydrogen carbonate.